Pyruvate metabolism in an organism or community that the file does not name
Subsystem of Pseudomonas_E_yamanorum_MAG_02_testmultiplegenomes (TheMEMOLab/SalmonMicrobialGenomeAtlas_SMGA), a genome-scale metabolic model of an organism or community that the file does not name. It holds 19 reactions and 40 genes.

reaction | equation | compartment | EC | gene rule | PMID
aldehyde dehydrogenase (aminoacetaldehyde, nad[c]) | Aminoacetaldehyde + H2O + NAD+ <-> Glycine + 2 H+ + NADH | cytosol | - | Pseudomonas_E_yamanorum_MAG_02__testmultiplegenomes.RAST.CDS.1624 or Pseudomonas_E_yamanorum_MAG_02__testmultiplegenomes.RAST.CDS.829 or Pseudomonas_E_yamanorum_MAG_02__testmultiplegenomes.RAST.CDS.2431 or Pseudomonas_E_yamanorum_MAG_02__testmultiplegenomes.RAST.CDS.2797 or Pseudomonas_E_yamanorum_MAG_02__testmultiplegenomes.RAST.CDS.2426 or Pseudomonas_E_yamanorum_MAG_02__testmultiplegenomes.RAST.CDS.2626 or Pseudomonas_E_yamanorum_MAG_02__testmultiplegenomes.RAST.CDS.254 or Pseudomonas_E_yamanorum_MAG_02__testmultiplegenomes.RAST.CDS.1424 | -
acetaldehyde dehydrogenase (acetylating) | Acetaldehyde + CoA + NAD+ <-> Acetyl-CoA + H+ + NADH | cytosol | 1.2.1.10 | Pseudomonas_E_yamanorum_MAG_02__testmultiplegenomes.RAST.CDS.1889 or Pseudomonas_E_yamanorum_MAG_02__testmultiplegenomes.RAST.CDS.5422 or Pseudomonas_E_yamanorum_MAG_02__testmultiplegenomes.RAST.CDS.1497 or Pseudomonas_E_yamanorum_MAG_02__testmultiplegenomes.RAST.CDS.1669 or Pseudomonas_E_yamanorum_MAG_02__testmultiplegenomes.RAST.CDS.2433 or Pseudomonas_E_yamanorum_MAG_02__testmultiplegenomes.RAST.CDS.2721 or Pseudomonas_E_yamanorum_MAG_02__testmultiplegenomes.RAST.CDS.604 | -
Acetyl-CoA:carbon-dioxide ligase (ADP-forming) | Acetyl-CoA + Carboxybiotin-carboxyl-carrier protein -> Holocarboxylase (biotin covalent bound to Lys residue of apoC) + Malonyl-CoA | cytosol | - | Pseudomonas_E_yamanorum_MAG_02__testmultiplegenomes.RAST.CDS.366 and Pseudomonas_E_yamanorum_MAG_02__testmultiplegenomes.RAST.CDS.4976 | -
phosphotransacetylase | Acetyl-CoA + phosphate <-> Acetyl phosphate + CoA | cytosol | 2.3.1.8 | Pseudomonas_E_yamanorum_MAG_02__testmultiplegenomes.RAST.CDS.346 | -
alcohol dehydrogenase (glycerol) | D-Glyceraldehyde + H+ + NADH <-> Glycerol + NAD+ | cytosol | 1.1.1.21, 1.1.1.72 | Pseudomonas_E_yamanorum_MAG_02__testmultiplegenomes.RAST.CDS.604 or Pseudomonas_E_yamanorum_MAG_02__testmultiplegenomes.RAST.CDS.1497 or Pseudomonas_E_yamanorum_MAG_02__testmultiplegenomes.RAST.CDS.2433 or Pseudomonas_E_yamanorum_MAG_02__testmultiplegenomes.RAST.CDS.2721 or Pseudomonas_E_yamanorum_MAG_02__testmultiplegenomes.RAST.CDS.1669 or Pseudomonas_E_yamanorum_MAG_02__testmultiplegenomes.RAST.CDS.5422 or Pseudomonas_E_yamanorum_MAG_02__testmultiplegenomes.RAST.CDS.1889 | -
alcohol dehydrogenase Propanal | H+ + NADH + Propanal <-> NAD+ + 1-Propanol | cytosol | - | Pseudomonas_E_yamanorum_MAG_02__testmultiplegenomes.RAST.CDS.604 or Pseudomonas_E_yamanorum_MAG_02__testmultiplegenomes.RAST.CDS.2433 or Pseudomonas_E_yamanorum_MAG_02__testmultiplegenomes.RAST.CDS.1669 or Pseudomonas_E_yamanorum_MAG_02__testmultiplegenomes.RAST.CDS.2721 or Pseudomonas_E_yamanorum_MAG_02__testmultiplegenomes.RAST.CDS.1497 or Pseudomonas_E_yamanorum_MAG_02__testmultiplegenomes.RAST.CDS.5422 or Pseudomonas_E_yamanorum_MAG_02__testmultiplegenomes.RAST.CDS.1889 | -
Lactaldehyde Dehydrogenase | H2O + (S)-lactaldehyde + NAD+ -> 2 H+ + L-lactate + NADH | cytosol | 1.2.1.22 | (Pseudomonas_E_yamanorum_MAG_02__testmultiplegenomes.RAST.CDS.2628 or Pseudomonas_E_yamanorum_MAG_02__testmultiplegenomes.RAST.CDS.1494) or (Pseudomonas_E_yamanorum_MAG_02__testmultiplegenomes.RAST.CDS.791 or Pseudomonas_E_yamanorum_MAG_02__testmultiplegenomes.RAST.CDS.601) | -
L-Lactate dehydrogenase, irreversible | 2 Ferricytochrome c + L-lactate -> 2 Ferrocytochrome C + 2 H+ + Pyruvate | cytosol | - | Pseudomonas_E_yamanorum_MAG_02__testmultiplegenomes.RAST.CDS.3621 | -
2-aceto-2-hydroxybutanoate synthase | 2-Oxobutanoate + H+ + Pyruvate -> (S)-2-Aceto-2-hydroxybutanoate + CO2 | cytosol | 2.2.1.6 | Pseudomonas_E_yamanorum_MAG_02__testmultiplegenomes.RAST.CDS.5022 or Pseudomonas_E_yamanorum_MAG_02__testmultiplegenomes.RAST.CDS.5021 | -
D-Lactate Dehydrogenase | D-lactate + NAD+ <-> H+ + NADH + Pyruvate | cytosol | 1.1.1.28 | Pseudomonas_E_yamanorum_MAG_02__testmultiplegenomes.RAST.CDS.1428 | -
pyruvate dehydrogenase | CoA + NAD+ + Pyruvate -> Acetyl-CoA + CO2 + NADH | cytosol | 1.2.1, 1.2.1.51, 1.2.4.1 | Pseudomonas_E_yamanorum_MAG_02__testmultiplegenomes.RAST.CDS.2107 or (Pseudomonas_E_yamanorum_MAG_02__testmultiplegenomes.RAST.CDS.3118 or Pseudomonas_E_yamanorum_MAG_02__testmultiplegenomes.RAST.CDS.1299 or Pseudomonas_E_yamanorum_MAG_02__testmultiplegenomes.RAST.CDS.1447) or Pseudomonas_E_yamanorum_MAG_02__testmultiplegenomes.RAST.CDS.3117 | -
L-Lactate dehydrogenase (ubiquinone) | L-lactate + Ubiquinone-8 -> Pyruvate + Ubiquinol-8 | cytosol | 1.1.2.3 | Pseudomonas_E_yamanorum_MAG_02__testmultiplegenomes.RAST.CDS.3621 | -
L-Lactate dehydrogenase (menaquinone) | L-lactate + Menaquinone 8 -> Menaquinol 8 + Pyruvate | cytosol | 1.1.2.3 | Pseudomonas_E_yamanorum_MAG_02__testmultiplegenomes.RAST.CDS.3621 | -
Malic Enzyme (NADP) | L-malate + NADP+ -> CO2 + NADPH + Pyruvate | cytosol | 1.1.1.40 | Pseudomonas_E_yamanorum_MAG_02__testmultiplegenomes.RAST.CDS.1815 | -
phosphoenolpyruvate carboxylase, reversible | H+ + Oxaloacetate + phosphate <-> CO2 + H2O + Phosphoenolpyruvate | cytosol | - | Pseudomonas_E_yamanorum_MAG_02__testmultiplegenomes.RAST.CDS.4345 | -
Dihydroxyacetone phosphotransferase | glycerone + Phosphoenolpyruvate -> Dihydroxyacetone phosphate + Pyruvate | cytosol | 2.7.1.121 | Pseudomonas_E_yamanorum_MAG_02__testmultiplegenomes.RAST.CDS.1193 or Pseudomonas_E_yamanorum_MAG_02__testmultiplegenomes.RAST.CDS.5111 or Pseudomonas_E_yamanorum_MAG_02__testmultiplegenomes.RAST.CDS.5103 | -
Hydroxyacylglutathione Hydrolase | H2O + (R)-S-lactoylglutathionate(1-) -> Reduced glutathione + H+ + D-lactate | cytosol | 3.1.2.6 | Pseudomonas_E_yamanorum_MAG_02__testmultiplegenomes.RAST.CDS.3223 | -
Lactoylglutathione Lyase | Reduced glutathione + methylglyoxal -> (R)-S-lactoylglutathionate(1-) | cytosol | 4.4.1.5 | Pseudomonas_E_yamanorum_MAG_02__testmultiplegenomes.RAST.CDS.933 or Pseudomonas_E_yamanorum_MAG_02__testmultiplegenomes.RAST.CDS.4413 or Pseudomonas_E_yamanorum_MAG_02__testmultiplegenomes.RAST.CDS.1643 | -
D-lactate dehydrogenase | D-lactate + Ubiquinone-8 -> Pyruvate + Ubiquinol-8 | cytosol | - | Pseudomonas_E_yamanorum_MAG_02__testmultiplegenomes.RAST.CDS.1428 | -

Genes: Pseudomonas_E_yamanorum_MAG_02__testmultiplegenomes.RAST.CDS.1624, Pseudomonas_E_yamanorum_MAG_02__testmultiplegenomes.RAST.CDS.829, Pseudomonas_E_yamanorum_MAG_02__testmultiplegenomes.RAST.CDS.2431, Pseudomonas_E_yamanorum_MAG_02__testmultiplegenomes.RAST.CDS.2797, Pseudomonas_E_yamanorum_MAG_02__testmultiplegenomes.RAST.CDS.2426, Pseudomonas_E_yamanorum_MAG_02__testmultiplegenomes.RAST.CDS.2626, Pseudomonas_E_yamanorum_MAG_02__testmultiplegenomes.RAST.CDS.254, Pseudomonas_E_yamanorum_MAG_02__testmultiplegenomes.RAST.CDS.1424, Pseudomonas_E_yamanorum_MAG_02__testmultiplegenomes.RAST.CDS.1889, Pseudomonas_E_yamanorum_MAG_02__testmultiplegenomes.RAST.CDS.5422, Pseudomonas_E_yamanorum_MAG_02__testmultiplegenomes.RAST.CDS.1497, Pseudomonas_E_yamanorum_MAG_02__testmultiplegenomes.RAST.CDS.1669, Pseudomonas_E_yamanorum_MAG_02__testmultiplegenomes.RAST.CDS.2433, Pseudomonas_E_yamanorum_MAG_02__testmultiplegenomes.RAST.CDS.2721, Pseudomonas_E_yamanorum_MAG_02__testmultiplegenomes.RAST.CDS.604, Pseudomonas_E_yamanorum_MAG_02__testmultiplegenomes.RAST.CDS.366, Pseudomonas_E_yamanorum_MAG_02__testmultiplegenomes.RAST.CDS.4976, Pseudomonas_E_yamanorum_MAG_02__testmultiplegenomes.RAST.CDS.5022, Pseudomonas_E_yamanorum_MAG_02__testmultiplegenomes.RAST.CDS.5021, Pseudomonas_E_yamanorum_MAG_02__testmultiplegenomes.RAST.CDS.1193, Pseudomonas_E_yamanorum_MAG_02__testmultiplegenomes.RAST.CDS.5111, Pseudomonas_E_yamanorum_MAG_02__testmultiplegenomes.RAST.CDS.5103, Pseudomonas_E_yamanorum_MAG_02__testmultiplegenomes.RAST.CDS.3223, Pseudomonas_E_yamanorum_MAG_02__testmultiplegenomes.RAST.CDS.2628, Pseudomonas_E_yamanorum_MAG_02__testmultiplegenomes.RAST.CDS.1494, Pseudomonas_E_yamanorum_MAG_02__testmultiplegenomes.RAST.CDS.791, Pseudomonas_E_yamanorum_MAG_02__testmultiplegenomes.RAST.CDS.601, Pseudomonas_E_yamanorum_MAG_02__testmultiplegenomes.RAST.CDS.1428, Pseudomonas_E_yamanorum_MAG_02__testmultiplegenomes.RAST.CDS.933, Pseudomonas_E_yamanorum_MAG_02__testmultiplegenomes.RAST.CDS.4413, Pseudomonas_E_yamanorum_MAG_02__testmultiplegenomes.RAST.CDS.1643, Pseudomonas_E_yamanorum_MAG_02__testmultiplegenomes.RAST.CDS.3621, Pseudomonas_E_yamanorum_MAG_02__testmultiplegenomes.RAST.CDS.1815, Pseudomonas_E_yamanorum_MAG_02__testmultiplegenomes.RAST.CDS.2107, Pseudomonas_E_yamanorum_MAG_02__testmultiplegenomes.RAST.CDS.3118, Pseudomonas_E_yamanorum_MAG_02__testmultiplegenomes.RAST.CDS.1299, Pseudomonas_E_yamanorum_MAG_02__testmultiplegenomes.RAST.CDS.1447, Pseudomonas_E_yamanorum_MAG_02__testmultiplegenomes.RAST.CDS.3117, Pseudomonas_E_yamanorum_MAG_02__testmultiplegenomes.RAST.CDS.4345, Pseudomonas_E_yamanorum_MAG_02__testmultiplegenomes.RAST.CDS.346